Terpenoid backbone biosynthesis in Brevibacterium mcbrellneri ATCC 49030
Subsystem of 585530.3 (emmamglass/ProbioticsAndWomensHealth), a genome-scale metabolic model of Brevibacterium mcbrellneri ATCC 49030. It holds 15 reactions and 11 genes.
The model file names no subsystems; reactions are grouped by the subsystem or pathway that their identifiers have in BiGG, VMH, KEGG or MetaCyc, so a group may be only a fragment of its pathway.
Identifiers like blut:EW640_00960 are KEGG genes, often of other species, which seem to stand in for this genome's matching genes.

- 2-C-methyl-D-erythritol2-4-cyclodiphosphate + 2 Reducedferredoxin + 2 H+ ⇌ 1-Hydroxy-2-methyl-2-butenyl 4-diphosphate + 2 Oxidizedferredoxin + H2O in the cytosol. (E)-4-hydroxy-3-methylbut-2-en-1-yl-diphosphate:oxidized ferredoxin (EC 1.17.7.1), encoded by blut:EW640_00960.
- NADH + H+ + 1-Hydroxy-2-methyl-2-butenyl 4-diphosphate → DMAPP + H2O + NAD in the cytosol. (E)-4-hydroxy-3-methylbut-2-en-1-yl diphosphate reductase (EC 1.17.1.2), encoded by blut:EW640_05610 or mtho:MOTHE_c13140.
- Isopentenyldiphosphate + DMAPP → PPi + H+ + Geranyldiphosphate in the cytosol. (2E,6E)-farnesyl diphosphate synthetase (EC 2.5.1.1), encoded by blut:EW640_01885.
- Geranyldiphosphate + Isopentenyldiphosphate → PPi + H+ + Farnesyldiphosphate in the cytosol. (2E,6E)-farnesyl diphosphate synthase (EC 2.5.1.10), encoded by blut:EW640_01885.
- 4 Isopentenyldiphosphate + Farnesyldiphosphate → all-trans-Heptaprenyl diphosphate + 4 PPi + 4 H+ in the cytosol. Heppp Synthase (EC 2.5.1.30), encoded by blut:EW640_14135.
- Isopentenyldiphosphate + Farnesyldiphosphate → Geranylgeranyl diphosphate + PPi + H+ in the cytosol. Trans,Trans-Farnesyl-Diphosphate:Isopentenyl-Diphosphate Farnesyltranstransferase (EC 2.5.1.29), encoded by blut:EW640_01885.
- 8 Isopentenyldiphosphate + Farnesyldiphosphate → 8 PPi + 8 H+ + Bactoprenyl diphosphate in the cytosol. Undecaprenyl diphosphate synthase (EC 2.5.1.31), no gene assigned.
- Isopentenyldiphosphate + Geranyldiphosphate → PPi + H+ + (2Z,6E)-Farnesyl diphosphate in the cytosol. Z-farnesyl diphosphate synthase (EC 2.5.1.68), encoded by blin:BLSMQ_1549.
- (2Z,6E)-Farnesyl diphosphate + Isopentenyldiphosphate ⇌ trans,polycis-Polyprenyl diphosphate + PPi + H+ in the cytosol. (2Z,6E)-farnesyl-diphosphate:isopentenyl-diphosphate cistransferase (adding 9-11 isopentenyl units) (EC 2.5.1.88), encoded by blut:EW640_02245.
- NADPH + H+ + 1-Hydroxy-2-methyl-2-butenyl 4-diphosphate → Isopentenyldiphosphate + H2O + NADP in the cytosol. (E)-4-hydroxy-3-methylbut-2-en-1-yl diphosphate reductase (EC 1.17.1.2), encoded by blut:EW640_05610 or mtho:MOTHE_c13140.
- Isopentenyl phosphate + ATP + H+ ⇌ ADP + Isopentenyldiphosphate in the cytosol. Isopentenyl Phosphate Kinase (EC 2.7.4.-, 2.7.4.26), no gene assigned.
- 2-C-methyl-D-erythritol4-phosphate + NADP ⇌ NADPH + H+ + 1-deoxy-D-xylulose5-phosphate in the cytosol. 1-Deoxy-D-xylulose-5-phosphate isomeroreductase (EC 1.1.1.267), encoded by psim:KR76_10670 or bri:FDF13_13615.
- CMP + 2-C-methyl-D-erythritol2-4-cyclodiphosphate → 2-phospho-4--cytidine5-diphospho-2-C-methyl-D-erythritol in the cytosol. 2-C-methyl-D-erythritol 2,4-cyclodiphosphate synthase (EC 4.6.1.12), encoded by blut:EW640_08060.
- 4--cytidine5-diphospho-2-C-methyl-D-erythritol + ATP ⇌ ADP + H+ + 2-phospho-4--cytidine5-diphospho-2-C-methyl-D-erythritol in the cytosol. Cdp-Me Kinase (EC 2.7.1.148), encoded by blut:EW640_06835.
- 2 NADP + CoA + Mevalonic acid ⇌ 2 NADPH + 2 H+ + HMG-CoA in the cytosol. (R)-Mevalonate:NADP+ oxidoreductase (CoA acylating) (EC 1.1.1.34), no gene assigned.